Anaplerotic Reactions in an organism or community that the file does not name
Subsystem of bg11-EX_photon_e:159.35-EX_no3_e:0.08-no_N_7d_28Context_Model (extrevaro/e-merlin), a genome-scale metabolic model of an organism or community that the file does not name. It holds 3 reactions and 3 genes.
The model file names no subsystems; reactions are grouped by the subsystem or pathway that their identifiers have in BiGG, VMH, KEGG or MetaCyc, so a group may be only a fragment of its pathway.

reaction | equation | compartment | EC | gene rule | PMID
Malic enzyme (NADP) | NADP+ + L-Malate => NADPH + CO2 + Pyruvate | cytosol | 1.1.1.40 | SGL_RS02305 | -
Inorganic diphosphatase | H2O + Diphosphate => H+ + 2 Phosphate | cytosol | 3.6.1.1 | SGL_RS11485 | -
Phosphoenolpyruvate carboxylase | H2O + CO2 + Phosphoenolpyruvate => H+ + Phosphate + Oxaloacetate | cytosol | 4.1.1.31 | SGL_RS11290 | -